Path2Models BMID000000142474: Benzoate degradation
Organism: Helicobacter pylori (strain Sat464)
2 reactions and 2 genes.
The model assigns no subsystems; reactions are grouped by the KEGG pathway of their KEGG reaction, so a group may be only a fragment of its pathway. Arrows are two-way because the pipeline did not curate directions.

1. Acetyl-CoA:acetyl-CoA C-acetyltransferase (MNXR341_i), EC 2.3.1.16, 2.3.1.9
   CoA + acetoacetyl-CoA(4-) <=> 2 acetyl-CoA(4-)  (intracellular)
   Genes: HPSAT_03355

2. R03966 (MNXR59574_i), EC 5.3.2.-, 5.3.2.6
   (3E)-2-oxohex-3-enedioate <=> (3E)-2-oxohex-3-enedioate  (intracellular)
   Genes: HPSAT_04520

Genes: HPSAT_03355, HPSAT_04520